protocatechuate degradation II (ortho-cleavage pathway) in an organism or community that the file does not name
Subsystem of Rpom_0 (C-CoMP-STC/rpom-fba), a genome-scale metabolic model of an organism or community that the file does not name. It holds 3 reactions and 11 genes.
The model file names no subsystems; reactions are grouped by the subsystem or pathway that their identifiers have in BiGG, VMH, KEGG or MetaCyc, so a group may be only a fragment of its pathway.

- protocatechuate + oxygen -> 3-carboxy-cis,cis-muconate + 2 H+ in the cytosol. Protocatechuate:oxygen 3,4-oxidoreductase (decyclizing) (EC 1.13.11.3), encoded by x(102) or x(101).
- 3-carboxy-cis,cis-muconate + H+ -> (2-carboxy-2,5-dihydro-5-oxofuran-2-yl)-acetate in the cytosol. 2-Carboxy-2,5-dihydro-5-oxofuran-2-acetate lyase (decyclizing) (EC 5.5.1.2), encoded by x(393).
- (2-carboxy-2,5-dihydro-5-oxofuran-2-yl)-acetate + H+ -> (4,5-dihydro-5-oxofuran-2-yl)-acetate + CO2 in the cytosol. 4-Carboxymuconolactone carboxy-lyase (EC 4.1.1.44), encoded by x(792) or x(791) or x(790) or x(789) or x(788) or x(787) or x(786).